Ascorbate and aldarate metabolism in Bacillus cereus VD022
Subsystem of AGORA2 Bacillus cereus VD022, a genome-scale metabolic model of Bacillus cereus VD022, version 2.01. It holds 5 reactions and 9 genes.

reaction | equation | compartment | EC | gene rule | PMID
galactarate dehydratase | D-Galactarate → 5-Dehydro-4-deoxy-D-glucarate + H2O | cytosol | 4.2.1.42 | IC1_RS12305 or IC1_RS24805 or IC1_RS16150 or WP_001024179.1 or IC1_RS11905 | -
5-Dehydro-4-deoxy-D-glucarate hydro-lyase (decarboxylating), irreversible | 5-Dehydro-4-deoxy-D-glucarate + H+ → 2,5-Dioxopentanoate + CO2 + H2O | cytosol | - | WP_000934343.1 or WP_000168648.1 | -
L-gulono-1,4-lactone oxidase (EC 1.1.3.8) | L-ascorbate + H+ ⇌ L-xylo-Hexulonolactone | cytosol | 1.1.3.8 | IC1_RS27245 | -
L-gulono-1,4-lactone oxidase (EC 1.1.3.8) | L-gulono-1,4-lactone + O2 → Hydrogen peroxide + L-xylo-Hexulonolactone | cytosol | 1.1.3.8 | IC1_RS27245 | -
L-Gulono-1,4-lactone lactonohydrolase | L-gulono-1,4-lactone + H2O ⇌ L-gulonate + H+ | cytosol | - | WP_001254069.1 | -